# Steroid degradation - Geobacillus sp. GHH01
KEGG pathway ggh00984
Organism: Geobacillus sp. GHH01 (Prokaryotes > Bacteria > Bacilli > Geobacillus)
Derived from the reference map by orthology, which does not show that the pathway is active here.
Class: Metabolism > Xenobiotics biodegradation and metabolism

## Reactions
- 3-[(3aS,4S,5R,7aS)-5-Hydroxy-7a-methyl-1-oxooctahydro-1H-inden-4-yl]-3-oxopropanoyl-CoA => Acetyl-CoA + (3aS,4S,5R,7aS)-5-Hydroxy-7a-methyl-1-oxooctahydro-1H-indene-4-carboxyl-CoA. 3-[(3aS,4S,5R,7aS)-5-Hydroxy-7a-methyl-1-oxooctahydro-1H-inden-4-yl]-3-oxopropanoyl-CoA + CoA <=> (3aS,4S,5R,7aS)-5-Hydroxy-7a-methyl-1-oxooctahydro-1H-indene-4-carboxyl-CoA + Acetyl-CoA (R13479, EC 2.3.1.16). Catalysed by acetyl-CoA acyltransferase: fadA1 (GHH_c12440), fadA2 (GHH_c28540), fadA (GHH_c30820).
- 9-Carboxy-6-methyl-3,7-dioxononanoyl-CoA => Acetyl-CoA + 7-Carboxy-4-methyl-5-oxoheptanoyl-CoA. 9-Carboxy-6-methyl-3,7-dioxononanoyl-CoA + CoA <=> 7-Carboxy-4-methyl-5-oxoheptanoyl-CoA + Acetyl-CoA (R13483, EC 2.3.1.16). Catalysed by acetyl-CoA acyltransferase: fadA1, fadA2, fadA.
- 4-Hydroxy-2-oxohexanoic acid => Pyruvate + Propanal. Propanal + Pyruvate <=> 4-Hydroxy-2-oxohexanoic acid (R05298, EC 4.1.3.43). Catalysed by 4-hydroxy-2-oxovalerate/4-hydroxy-2-oxohexanoate aldolase: pheE (GHH_c14840).
- 3,24-Dioxocholest-4-en-26-oyl-CoA => Propanoyl-CoA + 3-Oxochol-4-en-24-oyl-CoA. 3,24-Dioxocholest-4-en-26-oyl-CoA + CoA <=> 3-Oxochol-4-en-24-oyl-CoA + Propanoyl-CoA (R13467, EC 2.3.1.16). Catalysed by acetyl-CoA acyltransferase: fadA1, fadA2, fadA.
- 3,22-Dioxochol-4-en-24-oyl-CoA => Acetyl-CoA + 3-Oxopregnene-20-carboxyl-CoA. 3,22-Dioxochol-4-en-24-oyl-CoA + CoA <=> 3-Oxopregnene-20-carboxyl-CoA + Acetyl-CoA (R13471, EC 2.3.1.16). Catalysed by acetyl-CoA acyltransferase: fadA1, fadA2, fadA.
